AGORA2 Escherichia coli 75: genome-scale metabolic model of Escherichia coli 75 (version 2.01)
AGORA2 reconstructs the metabolism of human-associated microbes: drafts from KBase/ModelSEED refined with the DEMETER pipeline (Heinken et al. 2023, PMID 36658342).

The model has 3582 reactions, 3112 metabolites and 1340 genes. Metabolites by compartment: cytosol 1986, extracellular space 563, periplasm 563.

Subsystems (reactions, genes):
- Transport, periplasmatic: 1152, 0
- Exchange/demand reaction: 583, 110
- Glycerophospholipid metabolism: 204, 71
- Drug metabolism: 184, 3
- Fatty acid synthesis: 133, 13
- Nucleotide interconversion: 88, 76
- Arginine and proline metabolism: 44, 64
- Cell wall biosynthesis: 39, 39
- Xenobiotics metabolism: 38, 41
- Reactions with no subsystem: 38, 17
- Glycolysis/gluconeogenesis: 37, 62
- Phenylalanine metabolism: 34, 39
- Pyruvate metabolism: 33, 66
- Valine, leucine, and isoleucine metabolism: 32, 38
- Lipopolysaccharide biosynthesis: 31, 33
- Pentose and glucuronate interconversions: 29, 45
- Pentose phosphate pathway: 29, 40
- Methionine and cysteine metabolism: 29, 37
- Folate metabolism: 29, 31
- Ubiquinone and other terpenoid-quinone biosynthesis: 27, 19
- Starch and sucrose metabolism: 27, 31
- Fructose and mannose metabolism: 25, 46
- Citric acid cycle: 24, 36
- Pyrimidine synthesis: 23, 21
- Flavonoid, isoflavonoid, and polyphenol metabolism: 22, 18
- Glyoxylate and dicarboxylate metabolism: 21, 43
- Lysine metabolism: 21, 22
- Glycine, serine, alanine, and threonine metabolism: 21, 36
- Fatty acid oxidation: 21, 23
- Vitamin B12 metabolism: 21, 14
- NAD metabolism: 20, 27
- Terpenoid backbone biosynthesis: 20, 16
- Biotin metabolism: 19, 13
- Tryptophan metabolism: 18, 27
- Peptide metabolism: 18, 10
- Propanoate metabolism: 17, 29
- Purine catabolism: 17, 22
- Aminosugar metabolism: 17, 30
- Pyrimidine catabolism: 16, 18
- Histidine metabolism: 16, 18
- Vitamin B6 metabolism: 15, 23
- Thiamine metabolism: 15, 22
- Vitamin B2 metabolism: 15, 19
- Miscellaneous: 14, 27
- Sulfur metabolism: 14, 21
- Galactose metabolism: 14, 21
- CoA synthesis: 13, 11
- Glutamate metabolism: 13, 21
- Purine synthesis: 13, 13
- Sphingolipid metabolism: 13, 7
- Alanine and aspartate metabolism: 12, 18
- Inositol phosphate metabolism: 11, 10
- Butanoate metabolism: 10, 12
- Tyrosine metabolism: 9, 19
- Glutathione metabolism: 9, 22
- Heme synthesis: 9, 10
- Beta-alanine metabolism: 8, 18
- Urea cycle: 8, 17
- N-glycan degradation: 7, 6
- Nitrogen metabolism: 7, 6
- Ascorbate and aldarate metabolism: 6, 8
- Bile acid metabolism: 6, 2
- Plant polysaccharide degradation: 6, 5
- Nucleotide sugar metabolism: 6, 12
- Others: 6, 8
- Vitamin A metabolism: 6, 12
- Aminobenzoate degradation: 5, 6
- Methane metabolism: 5, 6
- O-glycan degradation: 5, 2
- Toluene degradation: 4, 4
- Nucleotide salvage pathway: 4, 6
- Phenylpropanoid biosynthesis: 4, 2
- Cholesterol metabolism: 4, 3
- Squalene and cholesterol synthesis: 4, 8
- Geraniol degradation: 4, 8
- Fluorobenzoate degradation: 3, 1
- Benzoate degradation: 3, 2
- Tetrahydrobiopterin metabolism: 3, 2
- Primary amine metabolism: 3, 3
- Fatty acid biosynthesis: 3, 2
- ROS detoxification: 3, 9
- Unassigned: 3, 6
- Atrazine degradation: 2, 2
- Oxidative phosphorylation: 2, 3
- Steroid metabolism: 2, 4
- Biosynthesis of siderophore group nonribosomal peptides: 2, 4
- Diterpenoid biosynthesis: 2, 1
- tRNA Charging: 2, 3
- Bile acid synthesis: 2, 10
- Taurine and hypotaurine metabolism: 2, 7
- Histone phosphorylation: 2, 5
- Limonene and pinene degradation: 2, 2
- Naphthalene degradation: 2, 4
- CoA catabolism: 2, 3
- Selenoamino acid metabolism: 2, 5
- Xylene degradation: 1, 1
- Carbon fixation pathways in prokaryotes: 1, 4
- Glycine, serine and threonine metabolism: 1, 1
- Ether lipid metabolism: 1, 1
- Transport, extracellular: 1, 0
- C5-branched dibasic acid metabolism: 1, 1
- Nicotine degradation: 1, 1
- Heparan sulfate degradation: 1, 2
- Glycosphingolipid metabolism: 1, 1
- D-Arginine and D-ornithine metabolism: 1, 2
- Cyanoamino acid metabolism: 1, 2
- Lipoate metabolism: 1, 2
- Carbon fixation in photosynthetic organisms: 1, 1
- Isoquinoline alkaloid biosynthesis: 1, 1